# Arginine and proline metabolism - Chlamydia trachomatis L2b/795
KEGG pathway ctlb00330
Organism: Chlamydia trachomatis L2b/795 (Prokaryotes > Bacteria > Chlamydiota > Chlamydia)
The steps and any description are KEGG's general ones. This genome's genes are matched to them by orthology.
Class: Metabolism > Amino acid metabolism

Reactions:
L-Arginine => Agmatine. L-Arginine <=> Agmatine + CO2 (R00566, EC 4.1.1.19). Catalysed by arginine decarboxylase: L2B795_00387.
L-erythro-4-Hydroxyglutamate => (4R)-4-Hydroxy-2-oxoglutarate. L-erythro-4-Hydroxyglutamate + 2-Oxoglutarate <=> (4R)-4-Hydroxy-2-oxoglutarate + L-Glutamate (R05052, EC 2.6.1.1). Catalysed by aspartate aminotransferase: L2B795_00670.
